One subsystem of 1316254.3 (emmamglass/PATHGENN), a genome-scale metabolic model of Veillonella parvula HSIVP1: 16 reactions and 10 genes.
The model file names no subsystems; reactions are grouped by the subsystem or pathway that their identifiers have in BiGG, VMH, KEGG or MetaCyc, so a group may be only a fragment of its pathway.
The model names genes by KEGG entries, such as vpr:Vpar_1436. These are probably homologs, not this organism's own genes.

1. (R)-2,3-Dihydroxy-3-methylbutanoate:NADP+ oxidoreductase, EC 1.1.1.86
   NADP + 2,3-Dihydroxy-isovalerate ⇌ NADPH + H+ + 2-Oxo-3-hydroxyisovalerate  (cytosol)
   Genes: vpr:Vpar_1436

2. (S)-2-Acetolactate methylmutase, EC 1.1.1.86, 5.4.99.3
   (2S)-2-hydroxy-2-methyl-3-oxobutanoate ⇌ 2-Oxo-3-hydroxyisovalerate  (cytosol)
   Genes: vpr:Vpar_1436

3. (R)-2,3-Dihydroxy-3-methylpentanoate:NADP+ oxidoreductase, EC 1.1.1.86
   2,3-Dihydroxy-3-methylvalerate + NADP ⇌ NADPH + H+ + (R)-3-Hydroxy-3-methyl-2-oxopentanoate  (cytosol)
   Genes: vpr:Vpar_1436

4. (S)-2-Aceto-2-hydroxybutanoate:NADP+ oxidoreductase (isomerizing), EC 1.1.1.86, 5.4.99.3
   2-Aceto-2-hydroxybutanoate ⇌ (R)-3-Hydroxy-3-methyl-2-oxopentanoate  (cytosol)
   Genes: vpr:Vpar_1436

5. (S)-2-acetolactate pyruvate-lyase (carboxylating), EC 2.2.1.6, 4.1.3.18
   2 Pyruvate + H+ → CO2 + (2S)-2-hydroxy-2-methyl-3-oxobutanoate  (cytosol)
   Genes: vpr:Vpar_1313 or vdn:NCTC11831_00509 or vpr:Vpar_1438 or vpr:Vpar_1439

6. (R)-2,3-Dihydroxy-3-methylbutanoate:NADP+ oxidoreductase (isomerizing), EC 1.1.1.86
   (2S)-2-hydroxy-2-methyl-3-oxobutanoate + NADPH + H+ ⇌ (2R)-2,3-dihydroxy-3-methylbutanoate + NADP  (cytosol)
   Genes: vpr:Vpar_1436

7. (R)-2,3-Dihydroxy-3-methylbutanoate hydro-lyase, EC 4.2.1.9
   (2R)-2,3-dihydroxy-3-methylbutanoate → H2O + 3-Methyl-2-oxobutanoate  (cytosol)
   Genes: vpr:Vpar_1441

8. 2-Isopropylmalate Synthase, EC 2.3.3.13, 4.1.3.12
   3-Methyl-2-oxobutanoate + H2O + Acetyl-CoA → 2-Isopropylmalate + CoA + H+  (cytosol)
   Genes: vpr:Vpar_0094

9. Isopropylmalate Isomerase, EC 4.2.1.33
   2-Isopropylmalate ⇌ 2-Isopropylmaleate + H2O  (cytosol)
   Genes: vdn:NCTC11831_00085 or vpr:Vpar_0096

10. Isopropylmalate Isomerase, EC 4.2.1.33
   3-Isopropylmalate ⇌ H2O + 2-Isopropylmaleate  (cytosol)
   Genes: vdn:NCTC11831_00085 or vpr:Vpar_0096

11. (2R,3S)-3-isopropylmalate:NAD+ oxidoreductase, EC 1.1.1.85
   3-Isopropylmalate + NAD ⇌ 2-isopropyl-3-oxosuccinate + NADH + H+  (cytosol)
   Genes: vpr:Vpar_0097

12. (R)-2-Methylmalate Hydro-Lyase, EC 4.2.1.35
   D-Citramalate ⇌ H2O + Citraconate  (cytosol)
   Genes: vdn:NCTC11831_00085 or vpr:Vpar_0096

13. 2-methylmaleate hydratase
   Citraconate + H2O ⇌ D-erythro-3-Methylmalate  (cytosol)
   Genes: vdn:NCTC11831_00085 or vpr:Vpar_0096

14. (2R,3S)-3-methylmalate:NAD+ oxidoreductase, EC 1.1.1.85
   D-erythro-3-Methylmalate + NAD → NADH + CO2 + 2-Oxobutyrate  (cytosol)
   Genes: vpr:Vpar_0097

15. Acetolactate Synthase, EC 2.2.1.6
   Pyruvate + H+ + 2-Oxobutyrate ⇌ CO2 + 2-Aceto-2-hydroxybutanoate  (cytosol)
   Genes: vpr:Vpar_1313 or vdn:NCTC11831_00509 or vpr:Vpar_1438 or vpr:Vpar_1439

16. Dihydroxy-Acid Dehydratase, EC 4.2.1.9
   2,3-Dihydroxy-3-methylvalerate → H2O + 3MOP  (cytosol)
   Genes: vpr:Vpar_1441

Genes: vpr:Vpar_1436, vpr:Vpar_1313, vdn:NCTC11831_00509, vpr:Vpar_1438, vpr:Vpar_1439, vpr:Vpar_0094, vpr:Vpar_0097, vdn:NCTC11831_00085, vpr:Vpar_0096, vpr:Vpar_1441

Subsystem: Valine, leucine and isoleucine biosynthesis